A KEGG organism pathway
Organism: Ectopseudomonas chengduensis (Prokaryotes > Bacteria > other Gammaproteobacteria > Ectopseudomonas) (part 1 of 3)
Genes are placed on KEGG's reference pathway by orthology. The organism may not use every step.

[Reaction sequence 1]
(1) Pyruvate <=> (S)-2-Acetolactate. (S)-2-Acetolactate + CO2 <=> 2 Pyruvate (R00226, EC 2.2.1.6). Catalysed by acetolactate synthase I/II/III large subunit: QYM18_02365, QYM18_16990; acetolactate synthase I/III small subunit: ilvN (QYM18_02360).
(2) (S)-2-Acetolactate <=> 3-Hydroxy-3-methyl-2-oxobutanoic acid (R05071, EC 1.1.1.86). Catalysed by ketol-acid reductoisomerase: ilvC (QYM18_02350).
(3) 3-Hydroxy-3-methyl-2-oxobutanoic acid <=> (R)-2,3-Dihydroxy-3-methylbutanoate. (R)-2,3-Dihydroxy-3-methylbutanoate + NADP+ <=> 3-Hydroxy-3-methyl-2-oxobutanoic acid + NADPH + H+ (R04440, EC 1.1.1.86). Catalysed by ketol-acid reductoisomerase: ilvC.
  Alternative to steps 2-3: (S)-2-Acetolactate => (R)-2,3-Dihydroxy-3-methylbutanoate. (R)-2,3-Dihydroxy-3-methylbutanoate + NADP+ <=> (S)-2-Acetolactate + NADPH + H+ (R04439, EC 1.1.1.86). Catalysed by ketol-acid reductoisomerase: ilvC.
(4) (R)-2,3-Dihydroxy-3-methylbutanoate <=> 3-Methyl-2-oxobutanoic acid. (R)-2,3-Dihydroxy-3-methylbutanoate <=> 3-Methyl-2-oxobutanoic acid + H2O (R04441, EC 4.2.1.9). Catalysed by dihydroxy-acid dehydratase: ilvD (QYM18_05660).
(5) 3-Methyl-2-oxobutanoic acid <=> L-Valine. L-Valine + 2-Oxoglutarate <=> 3-Methyl-2-oxobutanoic acid + L-Glutamate (R01214, EC 2.6.1.42). Catalysed by branched-chain amino acid aminotransferase: QYM18_10530.
(6) New starting compound: 2-Oxobutanoate <=> (S)-2-Aceto-2-hydroxybutanoate. Pyruvate + 2-Oxobutanoate <=> (S)-2-Aceto-2-hydroxybutanoate + CO2 (R08648, EC 2.2.1.6). Catalysed by acetolactate synthase I/II/III large subunit: QYM18_02365, QYM18_16990; acetolactate synthase I/III small subunit: ilvN.
(7) (S)-2-Aceto-2-hydroxybutanoate <=> (R)-3-Hydroxy-3-methyl-2-oxopentanoate (R05069, EC 1.1.1.86). Catalysed by ketol-acid reductoisomerase: ilvC.
(8) (R)-3-Hydroxy-3-methyl-2-oxopentanoate <=> (R)-2,3-Dihydroxy-3-methylpentanoate. (R)-2,3-Dihydroxy-3-methylpentanoate + NADP+ <=> (R)-3-Hydroxy-3-methyl-2-oxopentanoate + NADPH + H+ (R05068, EC 1.1.1.86). Catalysed by ketol-acid reductoisomerase: ilvC.
(9) (R)-2,3-Dihydroxy-3-methylpentanoate <=> (S)-3-Methyl-2-oxopentanoic acid. (R)-2,3-Dihydroxy-3-methylpentanoate <=> (S)-3-Methyl-2-oxopentanoic acid + H2O (R05070, EC 4.2.1.9). Catalysed by dihydroxy-acid dehydratase: ilvD.
(10) (S)-3-Methyl-2-oxopentanoic acid <=> L-Isoleucine. L-Isoleucine + 2-Oxoglutarate <=> (S)-3-Methyl-2-oxopentanoic acid + L-Glutamate (R02199, EC 2.6.1.42). Catalysed by branched-chain amino acid aminotransferase: QYM18_10530.

[Reaction sequence 2]
(1) L-Glutamate <=> L-Glutamyl-tRNA(Glu). tRNA(Glu) + L-Glutamate + ATP <=> L-Glutamyl-tRNA(Glu) + Diphosphate + AMP (R05578, EC 6.1.1.17). Catalysed by glutamyl-tRNA synthetase: gltX (QYM18_17445).
(2) L-Glutamyl-tRNA(Glu) <=> (S)-4-Amino-5-oxopentanoate. L-Glutamyl-tRNA(Glu) + NADPH + H+ <=> (S)-4-Amino-5-oxopentanoate + tRNA(Glu) + NADP+ (R04109, EC 1.2.1.70). Catalysed by glutamyl-tRNA reductase: hemA (QYM18_13020).
(3) (S)-4-Amino-5-oxopentanoate <=> 5-Aminolevulinate. 5-Aminolevulinate <=> (S)-4-Amino-5-oxopentanoate (R02272, EC 5.4.3.8). Catalysed by glutamate-1-semialdehyde 2,1-aminomutase: hemL (QYM18_03505), QYM18_07260.
(4) 5-Aminolevulinate <=> Porphobilinogen. 2 5-Aminolevulinate <=> Porphobilinogen + 2 H2O (R00036, EC 4.2.1.24). Catalysed by porphobilinogen synthase: hemB (QYM18_09255).
(5) Porphobilinogen <=> Hydroxymethylbilane. 4 Porphobilinogen + H2O <=> Hydroxymethylbilane + 4 Ammonia (R00084, EC 2.5.1.61). Catalysed by hydroxymethylbilane synthase: hemC (QYM18_09155).
(6) Hydroxymethylbilane <=> Uroporphyrinogen III. Hydroxymethylbilane <=> Uroporphyrinogen III + H2O (R03165, EC 4.2.1.75). Catalysed by uroporphyrinogen-III synthase: QYM18_09160.
(7) Uroporphyrinogen III <=> Coproporphyrinogen III. Uroporphyrinogen III <=> Coproporphyrinogen III + 4 CO2 (R03197, EC 4.1.1.37). Catalysed by uroporphyrinogen decarboxylase: hemE (QYM18_10415).
(8) Coproporphyrinogen III <=> Protoporphyrinogen IX. Coproporphyrinogen III + Oxygen <=> Protoporphyrinogen IX + 2 CO2 + 2 H2O (R03220, EC 1.3.3.3). Catalysed by coproporphyrinogen III oxidase: hemF (QYM18_07905). Alternatively: Coproporphyrinogen III + 2 S-Adenosyl-L-methionine <=> Protoporphyrinogen IX + 2 CO2 + 2 L-Methionine + 2 5'-Deoxyadenosine (R06895, EC 1.3.98.3). Catalysed by oxygen-independent coproporphyrinogen III oxidase: hemN (QYM18_18120).
(9) Protoporphyrinogen IX => Protoporphyrin. Protoporphyrinogen IX + 3 Acceptor <=> Protoporphyrin + 3 Reduced acceptor (R12605, EC 1.3.99.-). Catalysed by protoporphyrinogen IX oxidase: hemJ (QYM18_04545), QYM18_20190.
(10) Protoporphyrin <=> Heme. Protoporphyrin + Fe2+ <=> Heme + 2 H+ (R00310, EC 4.98.1.1). Catalysed by protoporphyrin/coproporphyrin ferrochelatase: hemH (QYM18_13115).

[Reaction sequence 3]
(1) GTP <=> 2,5-Diamino-6-(5-phospho-D-ribosylamino)pyrimidin-4(3H)-one. GTP + 4 H2O <=> Formate + 2,5-Diamino-6-(5-phospho-D-ribosylamino)pyrimidin-4(3H)-one + 2 Orthophosphate (R00425, EC 3.5.4.25). Catalysed by GTP cyclohydrolase II: ribA (QYM18_04080); 3,4-dihydroxy 2-butanone 4-phosphate synthase / GTP cyclohydrolase II: ribBA (QYM18_04115).
(2) 2,5-Diamino-6-(5-phospho-D-ribosylamino)pyrimidin-4(3H)-one <=> 5-Amino-6-(5'-phosphoribosylamino)uracil. 2,5-Diamino-6-(5-phospho-D-ribosylamino)pyrimidin-4(3H)-one + H2O <=> 5-Amino-6-(5'-phosphoribosylamino)uracil + Ammonia (R03459, EC 3.5.4.26). Catalysed by diaminohydroxyphosphoribosylaminopyrimidine deaminase / 5-amino-6-(5-phosphoribosylamino)uracil reductase: ribD (QYM18_04125).
(3) 5-Amino-6-(5'-phosphoribosylamino)uracil <=> 5-Amino-6-(5'-phospho-D-ribitylamino)uracil. 5-Amino-6-(5'-phospho-D-ribitylamino)uracil + NADP+ <=> 5-Amino-6-(5'-phosphoribosylamino)uracil + NADPH + H+ (R03458, EC 1.1.1.193). Catalysed by diaminohydroxyphosphoribosylaminopyrimidine deaminase / 5-amino-6-(5-phosphoribosylamino)uracil reductase: ribD.
(4) 5-Amino-6-(5'-phospho-D-ribitylamino)uracil <=> 5-Amino-6-(1-D-ribitylamino)uracil. 5-Amino-6-(5'-phospho-D-ribitylamino)uracil + H2O <=> 5-Amino-6-(1-D-ribitylamino)uracil + Orthophosphate (R07280, EC 3.1.3.104). Catalysed by FMN hydrolase / 5-amino-6-(5-phospho-D-ribitylamino)uracil phosphatase: QYM18_09050.
(5) New starting compound: D-Ribulose 5-phosphate <=> L-3,4-Dihydroxybutan-2-one 4-phosphate. D-Ribulose 5-phosphate <=> L-3,4-Dihydroxybutan-2-one 4-phosphate + Formate (R07281, EC 4.1.99.12). Catalysed by 3,4-dihydroxy 2-butanone 4-phosphate synthase / GTP cyclohydrolase II: ribBA.
(6) 5-Amino-6-(1-D-ribitylamino)uracil + L-3,4-Dihydroxybutan-2-one 4-phosphate <=> 6,7-Dimethyl-8-(D-ribityl)lumazine. 5-Amino-6-(1-D-ribitylamino)uracil + L-3,4-Dihydroxybutan-2-one 4-phosphate <=> 6,7-Dimethyl-8-(D-ribityl)lumazine + 2 H2O + Orthophosphate (R04457, EC 2.5.1.78). Catalysed by 6,7-dimethyl-8-ribityllumazine synthase: ribE (QYM18_04110).
(7) 6,7-Dimethyl-8-(D-ribityl)lumazine <=> Riboflavin. 2 6,7-Dimethyl-8-(D-ribityl)lumazine <=> Riboflavin + 5-Amino-6-(1-D-ribitylamino)uracil (R00066, EC 2.5.1.9). Catalysed by riboflavin synthase: QYM18_04120.
(8) Riboflavin <=> FMN. ATP + Riboflavin <=> ADP + FMN (R00549, EC 2.7.1.26). Catalysed by riboflavin kinase / FMN adenylyltransferase: ribF (QYM18_12600).
(9) FMN <=> FAD. ATP + FMN <=> Diphosphate + FAD (R00161, EC 2.7.7.2). Catalysed by riboflavin kinase / FMN adenylyltransferase: ribF.

[Reaction sequence 4 (genes listed for only part of it)]
(1) 5-Phospho-alpha-D-ribose 1-diphosphate <=> 1-(5-Phospho-D-ribosyl)-ATP. 1-(5-Phospho-D-ribosyl)-ATP + Diphosphate <=> ATP + 5-Phospho-alpha-D-ribose 1-diphosphate (R01071, EC 2.4.2.17). Catalysed by ATP phosphoribosyltransferase: hisG (QYM18_12240); ATP phosphoribosyltransferase regulatory subunit: QYM18_10840.
(2) 1-(5-Phospho-D-ribosyl)-ATP <=> Phosphoribosyl-AMP. 1-(5-Phospho-D-ribosyl)-ATP + H2O <=> Phosphoribosyl-AMP + Diphosphate (R04035, EC 3.6.1.31). Catalysed by phosphoribosyl-ATP pyrophosphohydrolase: QYM18_10225.
(3) Phosphoribosyl-AMP <=> 5-(5-Phospho-D-ribosylaminoformimino)-1-(5-phosphoribosyl)-imidazole-4-carboxamide. Phosphoribosyl-AMP + H2O <=> 5-(5-Phospho-D-ribosylaminoformimino)-1-(5-phosphoribosyl)-imidazole-4-carboxamide (R04037, EC 3.5.4.19). Catalysed by phosphoribosyl-AMP cyclohydrolase: hisI (QYM18_10230).
(4) 5-(5-Phospho-D-ribosylaminoformimino)-1-(5-phosphoribosyl)-imidazole-4-carboxamide <=> N-(5'-Phospho-D-1'-ribulosylformimino)-5-amino-1-(5''-phospho-D-ribosyl)-4-imidazolecarboxamide (R04640, EC 5.3.1.16). Catalysed by phosphoribosylformimino-5-aminoimidazole carboxamide ribotide isomerase: hisA (QYM18_05900).
(5) N-(5'-Phospho-D-1'-ribulosylformimino)-5-amino-1-(5''-phospho-D-ribosyl)-4-imidazolecarboxamide <=> D-erythro-1-(Imidazol-4-yl)glycerol 3-phosphate. N-(5'-Phospho-D-1'-ribulosylformimino)-5-amino-1-(5''-phospho-D-ribosyl)-4-imidazolecarboxamide + L-Glutamine <=> D-erythro-1-(Imidazol-4-yl)glycerol 3-phosphate + 1-(5'-Phosphoribosyl)-5-amino-4-imidazolecarboxamide + L-Glutamate (R04558, EC 4.3.2.10). Catalysed by imidazole glycerol-phosphate synthase subunit HisF: hisF (QYM18_05895); imidazole glycerol-phosphate synthase subunit HisH: hisH (QYM18_05910).
(6) D-erythro-1-(Imidazol-4-yl)glycerol 3-phosphate <=> 3-(Imidazol-4-yl)-2-oxopropyl phosphate. D-erythro-1-(Imidazol-4-yl)glycerol 3-phosphate <=> 3-(Imidazol-4-yl)-2-oxopropyl phosphate + H2O (R03457, EC 4.2.1.19). Catalysed by imidazoleglycerol-phosphate dehydratase: hisB (QYM18_05915).
(7) 3-(Imidazol-4-yl)-2-oxopropyl phosphate <=> L-Histidinol phosphate. L-Histidinol phosphate + 2-Oxoglutarate <=> 3-(Imidazol-4-yl)-2-oxopropyl phosphate + L-Glutamate (R03243, EC 2.6.1.9). Catalysed by histidinol-phosphate aminotransferase: hisC (QYM18_12250), hisC (QYM18_17300).
(8) L-Histidinol phosphate <=> L-Histidinol. Reaction R03013. No gene is listed for this step.
(9) L-Histidinol <=> L-Histidinal. L-Histidinol + NAD+ <=> L-Histidinal + NADH + H+ (R03012, EC 1.1.1.23). Catalysed by histidinol dehydrogenase: hisD (QYM18_12245).
(10) L-Histidinal <=> L-Histidine. L-Histidinal + H2O + NAD+ <=> L-Histidine + NADH + H+ (R01163, EC 1.1.1.23). Catalysed by histidinol dehydrogenase: hisD.

[Reaction sequence 5]
(1) Chorismate <=> 4-Hydroxybenzoate. 4-Hydroxybenzoate + Pyruvate <=> Chorismate (R01302, EC 4.1.3.40). Catalysed by chorismate lyase: QYM18_06710.
(2) 4-Hydroxybenzoate + all-trans-Polyprenyl diphosphate <=> 4-Hydroxy-3-polyprenylbenzoate. all-trans-Polyprenyl diphosphate + 4-Hydroxybenzoate <=> 4-Hydroxy-3-polyprenylbenzoate + Diphosphate (R05000, EC 2.5.1.39). Catalysed by 4-hydroxybenzoate polyprenyltransferase: ubiA (QYM18_06705).
(3) 4-Hydroxy-3-polyprenylbenzoate <=> 2-Polyprenylphenol. 2-Polyprenylphenol + CO2 <=> 4-Hydroxy-3-polyprenylbenzoate (R04985, EC 4.1.1.98). Catalysed by 4-hydroxy-3-polyprenylbenzoate decarboxylase: ubiD (QYM18_09310); flavin prenyltransferase: ubiX (QYM18_03755).
(4) 2-Polyprenylphenol <=> 2-Polyprenyl-6-hydroxyphenol. 2-Polyprenylphenol + NADPH + H+ + Oxygen <=> 2-Polyprenyl-6-hydroxyphenol + NADP+ + H2O (R08768, EC 1.14.13.240). Catalysed by 2-polyprenylphenol 6-hydroxylase: QYM18_09395.
(5) 2-Polyprenyl-6-hydroxyphenol <=> 2-Polyprenyl-6-methoxyphenol. 2-Polyprenyl-6-hydroxyphenol + S-Adenosyl-L-methionine <=> 2-Polyprenyl-6-methoxyphenol + S-Adenosyl-L-homocysteine (R08769, EC 2.1.1.222). Catalysed by 2-polyprenyl-6-hydroxyphenyl methylase / 3-demethylubiquinone-9 3-methyltransferase: ubiG (QYM18_17265).
(6) 2-Polyprenyl-6-methoxyphenol <=> 2-Methoxy-6-all-trans-polyprenyl-1,4-benzoquinol. 2-Polyprenyl-6-methoxyphenol + Oxygen <=> 2-Methoxy-6-all-trans-polyprenyl-1,4-benzoquinol + H2O (R12658, EC 1.14.13.-). Catalysed by 2-octaprenyl-6-methoxyphenol hydroxylase: ubiH (QYM18_09390).
(7) 2-Methoxy-6-all-trans-polyprenyl-1,4-benzoquinol <=> 5-Methoxy-2-methyl-3-(all-trans-polyprenyl)benzene-1,4-diol. S-Adenosyl-L-methionine + 2-Methoxy-6-all-trans-polyprenyl-1,4-benzoquinol <=> S-Adenosyl-L-homocysteine + 5-Methoxy-2-methyl-3-(all-trans-polyprenyl)benzene-1,4-diol (R09737, EC 2.1.1.201). Catalysed by demethylmenaquinone methyltransferase / 2-methoxy-6-polyprenyl-1,4-benzoquinol methylase: ubiE (QYM18_10245).
(8) 5-Methoxy-2-methyl-3-(all-trans-polyprenyl)benzene-1,4-diol <=> 3-Demethylubiquinol. 5-Methoxy-2-methyl-3-(all-trans-polyprenyl)benzene-1,4-diol + Reduced acceptor + Oxygen <=> 3-Demethylubiquinol + Acceptor + H2O (R12067, EC 1.14.99.60). Catalysed by 3-demethoxyubiquinol 3-hydroxylase: coq7 (QYM18_04580).
(9) 3-Demethylubiquinol <=> Ubiquinol. S-Adenosyl-L-methionine + 3-Demethylubiquinol <=> S-Adenosyl-L-homocysteine + Ubiquinol (R12657, EC 2.1.1.64). Catalysed by 2-polyprenyl-6-hydroxyphenyl methylase / 3-demethylubiquinone-9 3-methyltransferase: ubiG.

[Reaction sequence 6]
(1) L-Glutamyl-tRNA(Glu) <=> (S)-4-Amino-5-oxopentanoate. Reaction R04109 (hemA), as in step 2 of reaction sequence 2.
(2) (S)-4-Amino-5-oxopentanoate <=> 5-Aminolevulinate. Reaction R02272 (hemL, QYM18_07260), as in step 3 of reaction sequence 2.
(3) 5-Aminolevulinate <=> Porphobilinogen. Reaction R00036 (hemB), as in step 4 of reaction sequence 2.
(4) Porphobilinogen <=> Hydroxymethylbilane. Reaction R00084 (hemC), as in step 5 of reaction sequence 2.
(5) Hydroxymethylbilane <=> Uroporphyrinogen III. Reaction R03165 (QYM18_09160), as in step 6 of reaction sequence 2.
(6) Uroporphyrinogen III <=> Precorrin 2. 2 S-Adenosyl-L-methionine + Uroporphyrinogen III <=> 2 S-Adenosyl-L-homocysteine + Precorrin 2 (R03194, EC 2.1.1.107). Catalysed by uroporphyrin-III C-methyltransferase / precorrin-2 dehydrogenase / sirohydrochlorin ferrochelatase: cysG (QYM18_18940); uroporphyrin-III C-methyltransferase: cobA (QYM18_20560); uroporphyrin-III C-methyltransferase: QYM18_09165.
(7) Precorrin 2 <=> Sirohydrochlorin. Precorrin 2 + NAD+ <=> Sirohydrochlorin + NADH + H+ (R03947, EC 1.3.1.76). Catalysed by uroporphyrin-III C-methyltransferase / precorrin-2 dehydrogenase / sirohydrochlorin ferrochelatase: cysG.
(8) Sirohydrochlorin <=> Siroheme. Siroheme + 2 H+ <=> Fe2+ + Sirohydrochlorin (R02864, EC 4.99.1.4). Catalysed by uroporphyrin-III C-methyltransferase / precorrin-2 dehydrogenase / sirohydrochlorin ferrochelatase: cysG.

[Reaction sequence 7]
(1) Phosphoenolpyruvate + D-Erythrose 4-phosphate <=> 2-Dehydro-3-deoxy-D-arabino-heptonate 7-phosphate. Phosphoenolpyruvate + D-Erythrose 4-phosphate + H2O <=> 2-Dehydro-3-deoxy-D-arabino-heptonate 7-phosphate + Orthophosphate (R01826, EC 2.5.1.54). Catalysed by 3-deoxy-7-phosphoheptulonate synthase: QYM18_19520, QYM18_20720, QYM18_23425.
(2) 2-Dehydro-3-deoxy-D-arabino-heptonate 7-phosphate <=> 3-Dehydroquinate. 2-Dehydro-3-deoxy-D-arabino-heptonate 7-phosphate <=> 3-Dehydroquinate + Orthophosphate (R03083, EC 4.2.3.4). Catalysed by 3-dehydroquinate synthase: aroB (QYM18_10370).
(3) 3-Dehydroquinate <=> 3-Dehydroshikimate. 3-Dehydroquinate <=> 3-Dehydroshikimate + H2O (R03084, EC 4.2.1.10). Catalysed by 3-dehydroquinate dehydratase II: aroQ (QYM18_03820), aroQ (QYM18_11340).
(4) 3-Dehydroshikimate <=> Shikimate. Shikimate + NADP+ <=> 3-Dehydroshikimate + NADPH + H+ (R02413, EC 1.1.1.25). Catalysed by shikimate dehydrogenase: aroE (QYM18_07910).
(5) Shikimate <=> Shikimate 3-phosphate. ATP + Shikimate <=> ADP + Shikimate 3-phosphate (R02412, EC 2.7.1.71). Catalysed by shikimate kinase: aroK (QYM18_10365).
(6) Shikimate 3-phosphate <=> 5-O-(1-Carboxyvinyl)-3-phosphoshikimate. Phosphoenolpyruvate + Shikimate 3-phosphate <=> Orthophosphate + 5-O-(1-Carboxyvinyl)-3-phosphoshikimate (R03460, EC 2.5.1.19). Catalysed by cyclohexadieny/prephenate dehydrogenase / 3-phosphoshikimate 1-carboxyvinyltransferase: QYM18_17305.
(7) 5-O-(1-Carboxyvinyl)-3-phosphoshikimate <=> Chorismate. 5-O-(1-Carboxyvinyl)-3-phosphoshikimate <=> Chorismate + Orthophosphate (R01714, EC 4.2.3.5). Catalysed by chorismate synthase: aroC (QYM18_22240).

[Reaction sequence 8]
(1) Chorismate <=> Anthranilate. Chorismate + Ammonia <=> Anthranilate + Pyruvate + H2O (R00985, EC 4.1.3.27). Catalysed by anthranilate synthase component I: trpE (QYM18_04610); anthranilate synthase component II: QYM18_04605. Alternatively: Chorismate + L-Glutamine <=> Anthranilate + Pyruvate + L-Glutamate (R00986, EC 4.1.3.27). Catalysed by anthranilate synthase component I: trpE; anthranilate synthase component II: QYM18_04605.
(2) Anthranilate <=> N-(5-Phospho-D-ribosyl)anthranilate. N-(5-Phospho-D-ribosyl)anthranilate + Diphosphate <=> Anthranilate + 5-Phospho-alpha-D-ribose 1-diphosphate (R01073, EC 2.4.2.18). Catalysed by anthranilate phosphoribosyltransferase: trpD (QYM18_04600).
(3) N-(5-Phospho-D-ribosyl)anthranilate <=> 1-(2-Carboxyphenylamino)-1-deoxy-D-ribulose 5-phosphate (R03509, EC 5.3.1.24). Catalysed by phosphoribosylanthranilate isomerase: QYM18_17565.
(4) 1-(2-Carboxyphenylamino)-1-deoxy-D-ribulose 5-phosphate <=> Indoleglycerol phosphate. 1-(2-Carboxyphenylamino)-1-deoxy-D-ribulose 5-phosphate <=> Indoleglycerol phosphate + CO2 + H2O (R03508, EC 4.1.1.48). Catalysed by indole-3-glycerol phosphate synthase: trpC (QYM18_04595).
(5) Indoleglycerol phosphate <=> L-Tryptophan. L-Serine + Indoleglycerol phosphate <=> L-Tryptophan + D-Glyceraldehyde 3-phosphate + H2O (R02722, EC 4.2.1.20). Catalysed by tryptophan synthase alpha chain: trpA (QYM18_07970); tryptophan synthase beta chain: trpB (QYM18_07975).

[Reaction sequence 9]
(1) L-Aspartate <=> 4-Phospho-L-aspartate. ATP + L-Aspartate <=> ADP + 4-Phospho-L-aspartate (R00480, EC 2.7.2.4). Catalysed by aspartate kinase: QYM18_16255.
(2) 4-Phospho-L-aspartate <=> L-Aspartate 4-semialdehyde. L-Aspartate 4-semialdehyde + Orthophosphate + NADP+ <=> 4-Phospho-L-aspartate + NADPH + H+ (R02291, EC 1.2.1.11). Catalysed by aspartate-semialdehyde dehydrogenase: asd (QYM18_17545).
(3) L-Aspartate 4-semialdehyde <=> L-Homoserine. L-Homoserine + NAD+ <=> L-Aspartate 4-semialdehyde + NADH + H+ (R01773, EC 1.1.1.3). Catalysed by homoserine dehydrogenase: QYM18_01530, QYM18_21315. Alternatively: L-Homoserine + NADP+ <=> L-Aspartate 4-semialdehyde + NADPH + H+ (R01775, EC 1.1.1.3). Catalysed by homoserine dehydrogenase: QYM18_01530, QYM18_21315.
(4) L-Homoserine <=> O-Phospho-L-homoserine. ATP + L-Homoserine <=> ADP + O-Phospho-L-homoserine (R01771, EC 2.7.1.39). Catalysed by phosphoserine / homoserine phosphotransferase: thrH (QYM18_20680); homoserine kinase type II: QYM18_08390.
(5) O-Phospho-L-homoserine <=> L-Threonine. O-Phospho-L-homoserine + H2O <=> L-Threonine + Orthophosphate (R01466, EC 4.2.3.1). Catalysed by threonine synthase: thrC (QYM18_01525).

[Reaction sequence 10]
(1) 3-Methyl-2-oxobutanoic acid + Acetyl-CoA <=> alpha-Isopropylmalate. alpha-Isopropylmalate + CoA <=> Acetyl-CoA + 3-Methyl-2-oxobutanoic acid + H2O (R01213, EC 2.3.3.13). Catalysed by 2-isopropylmalate synthase: leuA (QYM18_01730).
(2) alpha-Isopropylmalate <=> (2R,3S)-3-Isopropylmalate. alpha-Isopropylmalate <=> 2-Isopropylmaleate + H2O (R03968, EC 4.2.1.33). Catalysed by 3-isopropylmalate/(R)-2-methylmalate dehydratase large subunit: leuC (QYM18_17530); 3-isopropylmalate/(R)-2-methylmalate dehydratase small subunit: leuD (QYM18_17535). Then: (2R,3S)-3-Isopropylmalate <=> 2-Isopropylmaleate + H2O (R04001, EC 4.2.1.33). Catalysed by 3-isopropylmalate/(R)-2-methylmalate dehydratase large subunit: leuC; 3-isopropylmalate/(R)-2-methylmalate dehydratase small subunit: leuD.
(3) (2R,3S)-3-Isopropylmalate => 4-Methyl-2-oxopentanoate. (2R,3S)-3-Isopropylmalate + NAD+ <=> (2S)-2-Isopropyl-3-oxosuccinate + NADH + H+ (R04426, EC 1.1.1.85). Catalysed by 3-isopropylmalate dehydrogenase: leuB (QYM18_17540). Then: 4-Methyl-2-oxopentanoate + CO2 <=> (2S)-2-Isopropyl-3-oxosuccinate (R01652). Non-enzymatic.

[Reaction sequence 11]
(1) D-Glucose 1-phosphate <=> dTDP-glucose. dTTP + D-Glucose 1-phosphate <=> Diphosphate + dTDP-glucose (R02328, EC 2.7.7.24). Catalysed by glucose-1-phosphate thymidylyltransferase: rfbA (QYM18_06080).
(2) dTDP-glucose <=> dTDP-4-oxo-6-deoxy-D-glucose. dTDP-glucose <=> dTDP-4-oxo-6-deoxy-D-glucose + H2O (R06513, EC 4.2.1.46). Catalysed by dTDP-glucose 4,6-dehydratase: rfbB (QYM18_06075).
(3) dTDP-4-oxo-6-deoxy-D-glucose <=> dTDP-4-dehydro-beta-L-rhamnose (R06514, EC 5.1.3.13). Catalysed by dTDP-4-dehydrorhamnose 3,5-epimerase: rfbC (QYM18_06085).
(4) dTDP-4-dehydro-beta-L-rhamnose <=> dTDP-L-rhamnose. dTDP-L-rhamnose + NADP+ <=> dTDP-4-dehydro-beta-L-rhamnose + NADPH + H+ (R02777, EC 1.1.1.133). Catalysed by dTDP-4-dehydrorhamnose reductase: QYM18_04215, rfbD (QYM18_06090).

[Reaction sequence 12]
(1) Chorismate <=> Prephenate (R01715, EC 5.4.99.5). Catalysed by chorismate mutase / prephenate dehydratase: pheA (QYM18_17290).
(2) Prephenate <=> Phenylpyruvate. Prephenate <=> Phenylpyruvate + H2O + CO2 (R01373, EC 4.2.1.51). Catalysed by chorismate mutase / prephenate dehydratase: pheA.
(3) Phenylpyruvate <=> L-Phenylalanine. L-Phenylalanine + 2-Oxoglutarate <=> Phenylpyruvate + L-Glutamate (R00694, EC 2.6.1.1, 2.6.1.57, 2.6.1.9). Catalysed by aspartate aminotransferase: QYM18_00145; histidinol-phosphate aminotransferase: hisC; aromatic-amino-acid transaminase: QYM18_17420.

[Reaction sequence 13]
(1) Chorismate <=> Prephenate. Reaction R01715 (pheA), as in step 1 of reaction sequence 12.
(2) Prephenate <=> L-Arogenate. Oxaloacetate + L-Arogenate <=> L-Aspartate + Prephenate (R01731, EC 2.6.1.57). Catalysed by aromatic-amino-acid transaminase: QYM18_17420.
(3) L-Arogenate <=> L-Tyrosine. L-Arogenate + NAD+ <=> L-Tyrosine + CO2 + NADH + H+ (R00732, EC 1.3.1.43). Catalysed by cyclohexadieny/prephenate dehydrogenase / 3-phosphoshikimate 1-carboxyvinyltransferase: QYM18_17305.

[Reaction sequence 14]
(1) L-Serine <=> O-Acetyl-L-serine. L-Serine + Acetyl-CoA <=> O-Acetyl-L-serine + CoA (R00586, EC 2.3.1.30). Catalysed by serine O-acetyltransferase: cysE (QYM18_01840).
(2) O-Acetyl-L-serine + Hydrogen sulfide <=> L-Cysteine. O-Acetyl-L-serine + Hydrogen sulfide <=> L-Cysteine + Acetate (R00897, EC 2.5.1.47). Catalysed by cysteine synthase: cysK (QYM18_16960).

[Reaction sequence 15 (genes listed for only part of it)]
(1) D-Glyceraldehyde 3-phosphate + Pyruvate <=> 1-Deoxy-D-xylulose 5-phosphate. Pyruvate + D-Glyceraldehyde 3-phosphate <=> 1-Deoxy-D-xylulose 5-phosphate + CO2 (R05636, EC 2.2.1.7). Catalysed by 1-deoxy-D-xylulose-5-phosphate synthase: dxs (QYM18_04055).
(2) 1-Deoxy-D-xylulose 5-phosphate <=> 2-C-Methyl-D-erythritol 4-phosphate. 2-C-Methyl-D-erythritol 4-phosphate + NADP+ <=> 1-Deoxy-D-xylulose 5-phosphate + NADPH + H+ (R05688, EC 1.1.1.267). Catalysed by 1-deoxy-D-xylulose-5-phosphate reductoisomerase: ispC (QYM18_23845).
(3) 2-C-Methyl-D-erythritol 4-phosphate <=> 4-(Cytidine 5'-diphospho)-2-C-methyl-D-erythritol. 2-C-Methyl-D-erythritol 4-phosphate + CTP <=> 4-(Cytidine 5'-diphospho)-2-C-methyl-D-erythritol + Diphosphate (R05633, EC 2.7.7.60). Catalysed by 2-C-methyl-D-erythritol 4-phosphate cytidylyltransferase: ispD (QYM18_23765).
(4) 4-(Cytidine 5'-diphospho)-2-C-methyl-D-erythritol <=> 2-Phospho-4-(cytidine 5'-diphospho)-2-C-methyl-D-erythritol. 4-(Cytidine 5'-diphospho)-2-C-methyl-D-erythritol + ATP <=> 2-Phospho-4-(cytidine 5'-diphospho)-2-C-methyl-D-erythritol + ADP (R05634, EC 2.7.1.148). Catalysed by 4-diphosphocytidyl-2-C-methyl-D-erythritol kinase: ispE (QYM18_13005).
(5) 2-Phospho-4-(cytidine 5'-diphospho)-2-C-methyl-D-erythritol <=> 2-C-Methyl-D-erythritol 2,4-cyclodiphosphate. 2-Phospho-4-(cytidine 5'-diphospho)-2-C-methyl-D-erythritol <=> 2-C-Methyl-D-erythritol 2,4-cyclodiphosphate + CMP (R05637, EC 4.6.1.12). Catalysed by 2-C-methyl-D-erythritol 2,4-cyclodiphosphate synthase: ispF (QYM18_23740).
(6) 2-C-Methyl-D-erythritol 2,4-cyclodiphosphate <=> 1-Hydroxy-2-methyl-2-butenyl 4-diphosphate. 2-C-Methyl-D-erythritol 2,4-cyclodiphosphate + 2 Reduced ferredoxin <=> 1-Hydroxy-2-methyl-2-butenyl 4-diphosphate + H2O + 2 Oxidized ferredoxin (R08689, EC 1.17.7.1). Catalysed by (E)-4-hydroxy-3-methylbut-2-enyl-diphosphate synthase: ispG (QYM18_01775). Alternatively: 1-Hydroxy-2-methyl-2-butenyl 4-diphosphate + H2O + Oxidized flavodoxin <=> 2-C-Methyl-D-erythritol 2,4-cyclodiphosphate + Reduced flavodoxin (R10859, EC 1.17.7.3). Catalysed by (E)-4-hydroxy-3-methylbut-2-enyl-diphosphate synthase: ispG.
(7) 1-Hydroxy-2-methyl-2-butenyl 4-diphosphate <=> Isopentenyl diphosphate. 1-Hydroxy-2-methyl-2-butenyl 4-diphosphate + 2 Reduced ferredoxin + 2 H+ <=> Isopentenyl diphosphate + 2 Oxidized ferredoxin + H2O (R05884, EC 1.17.7.4). Catalysed by 4-hydroxy-3-methylbut-2-en-1-yl diphosphate reductase: ispH (QYM18_12620).
(8) Isopentenyl diphosphate <=> Dimethylallyl diphosphate. Reaction R01123. No gene is listed for this step.

[Reaction sequence 16 (genes listed for only part of it)]
(1) L-Aspartate <=> 4-Phospho-L-aspartate. Reaction R00480 (QYM18_16255), as in step 1 of reaction sequence 9.
(2) 4-Phospho-L-aspartate <=> L-Aspartate 4-semialdehyde. Reaction R02291 (asd), as in step 2 of reaction sequence 9.
(3) L-Aspartate 4-semialdehyde <=> (2S,4S)-4-Hydroxy-2,3,4,5-tetrahydrodipicolinate. L-Aspartate 4-semialdehyde + Pyruvate <=> (2S,4S)-4-Hydroxy-2,3,4,5-tetrahydrodipicolinate + H2O (R10147, EC 4.3.3.7). Catalysed by 4-hydroxy-tetrahydrodipicolinate synthase: dapA (QYM18_23125).
(4) (2S,4S)-4-Hydroxy-2,3,4,5-tetrahydrodipicolinate <=> 2,3,4,5-Tetrahydrodipicolinate. 2,3,4,5-Tetrahydrodipicolinate + NAD+ + H2O <=> (2S,4S)-4-Hydroxy-2,3,4,5-tetrahydrodipicolinate + NADH + H+ (R04198, EC 1.17.1.8). Catalysed by 4-hydroxy-tetrahydrodipicolinate reductase: dapB (QYM18_02655). Alternatively: 2,3,4,5-Tetrahydrodipicolinate + NADP+ + H2O <=> (2S,4S)-4-Hydroxy-2,3,4,5-tetrahydrodipicolinate + NADPH + H+ (R04199, EC 1.17.1.8). Catalysed by 4-hydroxy-tetrahydrodipicolinate reductase: dapB.
(5) 2,3,4,5-Tetrahydrodipicolinate <=> LL-2,6-Diaminoheptanedioate. Reaction R07613. No gene is listed for this step.

Name of this pathway: Biosynthesis of secondary metabolites - Ectopseudomonas chengduensis
KEGG pathway pche01110
Class: Pathway map
